One subsystem of AGORA2 Cronobacter sakazakii 680, a genome-scale metabolic model of Cronobacter sakazakii 680, version 2.01: 3 reactions and 2 genes.

- 3-Hydroxy-OPC4-CoA + NAD+ <-> 3-Oxo-OPC4-CoA + H+ + NADH in the cytosol. 3-Hydroxy-OPC4-CoA :NAD+ Oxidoreductase, encoded by WP_071601443.1 or BN126_RS12915.
- 3-Hydroxy-OPC6-CoA + NAD+ <-> 3-Oxo-OPC6-CoA + H+ + NADH in the cytosol. 3-Hydroxy-OPC6-CoA:NAD+ Oxidoreductase, encoded by WP_071601443.1 or BN126_RS12915.
- 3-Hydroxy-OPC8-CoA + NAD+ <-> 3-Oxo-OPC8-CoA + H+ + NADH in the cytosol. 3-Hydroxy-OPC8-CoA:NAD+ Oxidoreductase, encoded by BN126_RS12915 or WP_071601443.1.

Subsystem: Fatty acid biosynthesis